Lactobacillus plantarum strain FlyG3.1.8 (Tjmoutinho/Lactobacillus): Phosphonate and phosphinate metabolism
Organism: Lactiplantibacillus plantarum
3 reactions and 4 genes.
The model file names no subsystems; reactions are grouped by the subsystem or pathway that their identifiers have in BiGG, VMH, KEGG or MetaCyc, so a group may be only a fragment of its pathway.

reaction | equation | compartment | EC | gene rule | PMID
CTP:ethanolamine-phosphate cytidylyltransferase | CTP + Ciliatine ⇌ PPi + H+ + CMPciliatine | cytosol | 2.7.7.14 | 1590_._617_._peg_._536 | -
(2-Aminoethyl)phosphonate:pyruvate aminotransferase | Pyruvate + Ciliatine ⇌ L-Alanine + Phosphonoacetaldehyde | cytosol | 2.6.1.37 | 1590_._617_._peg_._2645 or 1590_._617_._peg_._2646 | -
2-Phosphonoacetaldehyde phosphonohydrolase | H2O + Phosphonoacetaldehyde → Phosphate + H+ + Acetaldehyde | cytosol | 3.11.1.1 | 1590_._617_._peg_._2644 | -

Genes: 1590_._617_._peg_._536, 1590_._617_._peg_._2644, 1590_._617_._peg_._2645, 1590_._617_._peg_._2646